gapfilled_cpd00002_c0 (C-CoMP-STC/GEM-mit1002): Exchange and demand reactions
Organism: an organism or community that the file does not name
1299 reactions.

Boundary reactions, extracellular, both ways: H+; Fumarate; Succinate; Pb; PPi; L-Proline; Na+; Cd2+; Cbl; Inosine; L-Glutamate; Cytidine; Ca2+; Cu2+; Thymidine; (R)-3-Hydroxybutanoate; NH3; Ni2+; K+; Glycerol; Phosphate; Deoxyadenosine; Uridine; Palmitate; D-Glucose; Deoxycytidine; Carnitine; Xylose; L-Aspartate; L-Alanine; XAN; Allantoin; Heme; D-Alanine; Galactose; Cytosine; Glycine; Thiamin; Acetoacetate; Butyrate; L-Lactate; Zn2+; Sulfate; BET; Myristic acid; Mn2+; Guanosine; Hg2+; Vitamin B12; Choline; Uracil; ocdca; Adenine; Calomide; H2O; Mg; fe3; O2; Methanol; CO2; Enterobactin; Fe-enterochlin.

Boundary reactions, cytosol, leaves the system: S-Adenosyl-4-methylthio-2-oxobutanoate; Biomass; glycogen(n-1); 5'-Deoxyadenosine; p-Cresol; ABEE; 2-Amino-4-hydroxy-6-hydroxymethyl-7-8-dihydropteridinediphosphate; PPi; H+; Dihydropteroate; ATP; Glycine; gamma-Glutamylcysteine; ADP; Phosphate; GSH; Lipoamide; 2-Methyl-1-hydroxypropyl-TPP; TPP; S-(2-Methylpropionyl)-dihydrolipoamide; IMP; PRPP; HYXN; Acetyl-CoA; L-Serine; CoA; O-Acetyl-L-serine; CMP; CDP; Fumarate; UDP-N-acetylglucosamine; Undecaprenyl-diphospho-N-acetylmuramoyl-L-alanyl-D-glutamyl-meso-2-6-diaminopimeloyl-D-alanyl-D-alanine; UDP; Undecaprenyl-diphospho-N-acetylmuramoyl--N-acetylglucosamine-L-ala-D-glu-meso-2-6-diaminopimeloyl-D-ala-D-ala; H2O; Isochorismate; Pyruvate; 2,3-Dihydroxy-2,3-dihydrobenzoate; fa6; AMP; fa6coa; L-Glutamate; L-Cysteine; dCDP; dCTP; Oxaloacetate; CO2; Phosphoenolpyruvate; 2-Hydroxyethyl-ThPP; S-Acetyldihydrolipoamide; Maltose; D-Glucose; dTDP-4-oxo-6-deoxy-D-glucose; dTDP-4-oxo-L-rhamnose; Myristoyl-ACP; Myristoyl-CoA; ACP; 2'-Deoxy-5-hydroxymethylcytidine-5'-diphosphate; 2'-Deoxy-5-hydroxymethylcytidine-5'-triphosphate; DNA replication; H2; Ubiquinone-8; Ubiquinol-8; 1-deoxy-D-xylulose5-phosphate; 3-Amino-2-oxopropyl phosphate; Pyridoxine phosphate; Oxalosuccinate; 2-Oxoglutarate; (S)-3-Hydroxyisobutyryl-CoA; 3-Hydroxyisobutyrate; CDP-1,2-diisohexadecanoylglycerol; Diisohexadecanoylphosphatidylserine; N2-Succinyl-L-ornithine; N-Succinyl-L-glutamate 5-semialdehyde; NAD; Betaine aldehyde; NADH; BET; Diisohexadecanoylphosphatidylglycerophosphate; Diisohexadecanoylphosphatidylglycerol; gly-asp-L; L-Aspartate; GTP; Sulfate; GDP; APS; dCMP; Adenylosuccinate; Cytidine; CTP; 4-phosphopantothenate; (R)-4'-Phosphopantothenoyl-L-cysteine; UDP-glucose; UDPglucuronate; L-Glutamyl 5-phosphate; O2; Catechol; 2-Hydroxymuconic semialdehyde; 10-Formyltetrahydrofolate; 10-Formyl-THF-L-glutamate; N-Acetyl-L-glutamate; Deoxycytidine; Succinate; D-fructose-6-phosphate; D-fructose-1,6-bisphosphate; 1-Acyl-sn-glycero-3-phosphoethanolamine hexadec-9-enoyl; Glycerophosphoethanolamine; hexadecenoate; 3-Oxopropanoate; Pb; L-histidinol-phosphate; imidazole acetol-phosphate; UroporphyrinogenI; CoproporphyrinogenI; Dihydroneopterin; Glycolaldehyde; 6-hydroxymethyl dihydropterin; NH3; H2O2; 7,8-Dihydroneopterin 3'-triphosphate; Dihydroneopterin phosphate; AICAR; 5-Amino-4-imidazolecarboxyamide; Glycerol-3-phosphate; CDP-1,2-diisopentadecanoylglycerol; Diisopentadecanoylphosphatidylglycerophosphate; FADH2; FAD; fa4coa; 1-anteisopentadecanoyl-sn-glycerol 3-phosphate; 1-tetradecanoyl-sn-glycerol 3-phosphate; 1,2-ditetradecanoyl-sn-glycerol 3-phosphate; 1,2-diisohexadecanoyl-sn-glycerol 3-phosphate; 2,3-Dihydroxy-isovalerate; 3-Methyl-2-oxobutanoate; (R)-3-Hydroxyoctanoyl-[acyl-carrier protein]; (2E)-Octenoyl-[acp]; fa11coa; 1-isoheptadecanoyl-sn-glycerol 3-phosphate; D-Ribulose5-phosphate; Formate; 3-4-dihydroxy-2-butanone4-phosphate; 12-methyl-3-hydroxy-tetra-decanoyl-ACP; 12-methyl-trans-tetra-dec-2-enoyl-ACP; Glycerone-phosphate; 2-Phenylacetamide; PACT; LACT; Galactose; Quinolinate.

Boundary reactions, cytosol, leaves the system: Iminoaspartate; S-(Hydroxymethyl)glutathione; S-Formylglutathione; 5-Methylthioadenosine; Adenine; 5-Methylthio-D-ribose; CDP-1,2-diisotetradecanoylglycerol; Diisotetradecanoylphosphatidylserine; D-Arabinose5-phosphate; Bis(5'-adenosyl) pentaphosphate; 8-methyl-3-hydroxy-decanoyl-ACP; 8-methyl-trans-dec-2-enoyl-ACP; D-Erythrose4-phosphate; 4-Phosphoerythronate; two disacharide linked murein units, tetrapeptide corsslinked tetrapeptide (A2pm->D-ala) (middle of chain); two linked disacharide tetrapeptide murein units (uncrosslinked, middle of chain); 3-Oxo-2-methylpropanoate; Propionyl-CoA; Orotidylic acid; UMP; 4-Methyl-5--2-phosphoethyl-thiazole; 4-Amino-2-methyl-5-diphosphomethylpyrimidine; Thiamine phosphate; 2-dodecanoyl-sn-glycerol 3-phosphate; ddca; NADP; 5-Methyltetrahydrofolate; NADPH; 5-10-Methylenetetrahydrofolate; S-Adenosyl-homocysteine; 5-Methyltetrahydropteroyltri-L-glutamate; S-Adenosyl-L-methionine; Tetrahydropteroyltri-L-glutamate; dATP; Uridine; dADP; 1,2-Diacyl-sn-glycerol ditetradec-7-enoyl; 1,2-ditetradec-7-enoyl-sn-glycerol 3-phosphate; XAN; XTP; XMP; 1,2-Dianteisoheptadecanoyl-sn-glycerol; 1,2-dianteisoheptadecanoyl-sn-glycerol 3-phosphate; Octodecanoyl-ACP; strcoa; Indoleglycerol phosphate; Glyceraldehyde3-phosphate; indol; 1-dodecanoyl-sn-glycerol 3-phosphate; Maltopentaose; Glucose-1-phosphate; Maltotetraose; Lipid A disaccharide; Lipid IV(A); UDP-MurNAc; L-alanine-D-glutamate-meso-2,6-diaminoheptanedioate-D-alanine; UDP-N-acetylmuramoyl-L-alanyl-D-gamma-glutamyl-meso-2,6-diaminopimelate-D-alanine; 3-Deoxy-D-manno-octulosonate8-phosphate; Gly-Phe; L-Phenylalanine; 4-Phospho-L-aspartate; L-Proline; Na+; CDP-1,2-ditetradec-7-enoylglycerol; 3-Hydroxy-L-kynurenine; L-Alanine; 3-Hydroxyanthranilate; Pyridoxamine phosphate; Pyridoxal phosphate; 2-octadec-11-enoyl-sn-glycerol 3-phosphate; octadecenoate; cAMP; Butyryl-ACP; Malonyl-acyl-carrierprotein-; 3-Oxohexanoyl-[acp]; L-Histidine; Urocanate; Hexanoyl-CoA; 3-Oxooctanoyl-CoA; 5-methyl-3-hydroxy-hexanoyl-ACP; 5-methyl-trans-hex-2-enoyl-ACP; Cd2+; H2S2O3; trdrd; Acetate; Sulfite; trdox; L-Glutamine; L-Asparagine; 2-Methylbutyryl-CoA; Tiglyl-CoA; CDP-1,2-ditetradecanoylglycerol; phosphatidylserine ditetradecanoyl; 3-Carboxy-1-hydroxypropyl-ThPP; S-Succinyldihydrolipoamide; Hexadecenoyl-ACP; Cbl; CDP-1,2-dihexadec-9-enoylglycerol; phosphatidylserine dihexadec-9-enoyl; Glycerophosphoglycerol; Glycerol; 2-Isopropylmalate; H2CO3; Holo-[carboxylase]; Carboxybiotin-carboxyl-carrier protein; H2S; Shikimate; 3-phosphoshikimate; Nicotinate ribonucleotide; Nicotinate D-ribonucleoside; Prephenate; p-hydroxyphenylpyruvate; D-Mannose1-phosphate; GDP-mannose; 3-phosphoadenylylsulfate; Octanoyl-CoA; (2E)-Octenoyl-CoA; 3MOP; 2-Methyl-1-hydroxybutyl-TPP; LL-2,6-Diaminopimelate; meso-2,6-Diaminopimelate; Guanosine 3',5'-bis(diphosphate); L-alanylglycine; Nitrite; Menaquinone 8; Menaquinol 8; Inosine; Porphobilinogen; Hydroxymethylbilane; Acetylphosphate; Hexanoyl-ACP; 3-oxooctanoyl-acp; phosphatidylethanolamine ditetradecanoyl; 2-Acyl-sn-glycero-3-phosphoethanolamine dodecanoyl; Dephospho-CoA; 2-Deoxy-D-gluconate; 3-Dehydro-2-deoxy-D-gluconate; ITP; Phosphoribosyl-ATP; 7-methyl-3-hydroxy-octanoyl-ACP; 7-methyl-trans-oct-2-enoyl-ACP; 2-Demethylmenaquinone 8; 2-Demethylmenaquinol 8; 1,3-Bisphospho-D-glycerate; Inositol 1-phosphate; L-Inositol; S-Dihydroorotate; Orotate; 5-Dehydro-4-deoxy-D-glucuronate; 2,5-Diketo-3-deoxy-D-gluconate.

Boundary reactions, cytosol, leaves the system: UroporphyrinogenIII; phosphatidylserine dioctadecanoyl; phosphatidylethanolamine dioctadecanoyl; (S)-3-Hydroxybutyryl-CoA; Acetoacetyl-CoA; Undecaprenylphosphate; UDPMurAc(oyl-L-Ala-D-gamma-Glu-L-Lys-D-Ala-D-Ala); MurAc(oyl-L-Ala-D-gamma-Glu-L-Lys-D-Ala-D-Ala)-diphospho- undecaprenol; Ca2+; DAHP; 5-Dehydroquinate; ADPglucose; Dodecanoyl-ACP; (2E)-Dodecenoyl-[acp]; Cu2+; Cob(I)yrinate diamide; Triphosphate; Adenosyl cobyrinate diamide; Tetrahydrofolate; L-Argininosuccinate; L-Arginine; Lauroyl-CoA; L-Histidinol; 1-octadec-11-enoyl-sn-glycerol 3-phosphate; Homogentisate; 4-Maleylacetoacetate; CDP-1,2-dianteisopentadecanoylglycerol; Dianteisopentadecanoylphosphatidylserine; (2E)-Dodecenoyl-CoA; GMP; Guanosine; dTDPglucose; Riboflavin; Reduced riboflavin; L-2-Lysophosphatidylethanolamine; UTP; Acetaldehyde; 2-C-methyl-D-erythritol4-phosphate; N-Acetyl-L-aspartate; Selenomethionine; Se-Adenosylselenomethionine; (R)-3-Hydroxybutanoyl-[acyl-carrier protein]; But-2-enoyl-[acyl-carrier protein]; 2,5-Diamino-6-(5'-triphosphoryl-3',4'-trihydroxy-2'-oxopentyl)- amino-4-oxopyrimidine; 4-(Phosphonooxy)-threonine; 2-Amino-3-oxo-4-phosphonooxybutyrate; Thymidine; TTP; dTDP; 2-methyl-3-hydroxy-butyryl-CoA; 2-Methylacetoacetyl-CoA; Chorismate; Anthranilate; Palmitoyllipoteichoic acid (n=24), linked, unsubstituted; Palmitoyllipoteichoic acid (n=24), linked, N-acetyl-D-glucosamine; gly-pro-L; dGTP; dGDP; Phosphatidylglycerophosphate dihexadec-9-enoyl; Phosphatidylglycerol dihexadec-9-enoyl; dGMP; Deoxyguanosine; fa4; Acetoacetyl-ACP; 2-Acyl-sn-glycero-3-phosphoethanolamine (n-C16:0); Palmitate; 3-Oxooctodecanoyl-ACP; 3-Hydroxyoctodecanoyl-ACP; (R)-3-Hydroxybutanoate; L-Histidinal; D-Ribulose 1,5-bisphosphate; 1,2-diisotetradecanoyl-sn-glycerol 3-phosphate; Dianteisopentadecanoylphosphatidylglycerophosphate; L-3-Cyanoalanine; gamma-Glutamyl-beta-cyanoalanine; 1-Acyl-sn-glycero-3-phosphoglycerol hexadec-9-enoyl; N-Acetyl-D-glucosamine(anhydrous)N-Acetylmuramyl-tetrapeptide; N-Acetyl-D-glucosamine; 1,6-anhydrous-N-Acetylmuramyl-tetrapeptide; 2-Acyl-sn-glycero-3-phosphoglycerol dodecanoyl; (R)-3-Hydroxyacyl-[acyl-carrier protein]; 2,5-Diamino-6-(5'-phosphoribosylamino)-4-pyrimidineone; Dihydrolipoamide; Isobutyryl-CoA; beta-D-Glucose 6-phosphate; L-Lactate; Phenylpyruvate; 2-Hydroxyphenylacetate; Ni2+; 1-hexadecanoyl-sn-glycerol 3-phosphate; O-Succinyl-L-homoserine; Homocysteine; HMA; (2E)-Tetradecenoyl-[acp]; Formamidopyrimidine nucleoside triphosphate; 2,5-Diaminopyrimidine nucleoside triphosphate; Octadecanoyl-ACP; 1-octadecanoyl-sn-glycerol 3-phosphate; 1,2-Diisopentadecanoyl-sn-glycerol; 1,2-diisopentadecanoyl-sn-glycerol 3-phosphate; 2-Methylcitrate; Glycerophosphocholine; Choline; Glyoxalate; Anteisopentadecanoyllipoteichoic acid (n=24), linked, unsubstituted; Anteisopentadecanoyllipoteichoic acid (n=24), linked, N-acetyl-D-glucosamine; CDP-1,2-dihexadecanoylglycerol; Phosphatidylglycerophosphate dihexadecanoyl; O-Acetyl-L-homoserine; K+; Decanoyl-ACP; 3-oxododecanoyl-acp; (S)-Hydroxydecanoyl-CoA; (2E)-Decenoyl-CoA; 2-Octaprenyl-3-methyl-5-hydroxy-6-methoxy-1,4-benzoquinone; HMG-CoA; 3-Methylglutaconyl-CoA; 5-10-Methenyltetrahydrofolate; hexadecanoyl-acp; Palmitoyl-CoA; 1,2-Diacyl-sn-glycerol dioctadec-11-enoyl; 1,2-dioctadec-11-enoyl-sn-glycerol 3-phosphate; KDO; L-Aspartate4-semialdehyde; Dihydrodipicolinate; 1,2-Diacyl-sn-glycerol dihexadecanoyl; 1,2-dihexadecanoyl-sn-glycerol 3-phosphate; (S)-3-Hydroxydodecanoyl-CoA; Glycerate; Tartronate semialdehyde; Gly-Tyr; L-Tyrosine; CDP-1,2-dioctadec-11-enoylglycerol; Phosphatidylglycerophosphate dioctadec-11-enoyl; 1-Pyrroline-5-carboxylate; 2-octadecanoyl-sn-glycerol 3-phosphate; ocdca; fa3coa; 1-isopentadecanoyl-sn-glycerol 3-phosphate; 3-oxotetradecanoyl-acp; Urate; Isocitrate; Isopentenyldiphosphate; all-trans-Hexaprenyl diphosphate; all-trans-Heptaprenyl diphosphate; N-Carbamoyl-L-aspartate; L-Methionine; Aminoacetone; 2-Oxopropanal; Succinyl-CoA.

Boundary reactions, cytosol, leaves the system: L-Homoserine; Guanosine 5'-triphosphate,3'-diphosphate; L-Malate; 2-Acyl-sn-glycero-3-phosphoethanolamine octadec-11-enoyl; IDP; tRNA-Glu; L-Glutamyl-tRNA-Glu; Heme; Farnesyldiphosphate; hemeO; Methylisocitrate; 3-Methyl-1-hydroxybutyl-TPP; S-(3-Methylbutanoyl)-dihydrolipoamide-E; FMN; Sedoheptulose 1,7-bisphosphate; Undecaprenyl-diphospho-N-acetylmuramoyl-(N-acetylglucosamine)-L-alanyl-D-glutamyl-L-lysyl-D-alanyl-D-alanine; Undecaprenyl-diphospho-N-acetylmuramoyl-(N-acetylglucosamine)-L-alanyl-D-glutaminyl-L-lysyl-D-alanyl-D-alanine; 5-Aminolevulinate; Malonyl-CoA; 1,2-dioctadecanoyl-sn-glycerol 3-phosphate; Gly-Gln; Benzamide; Benzoate; Phosphopantetheine; Deoxyadenosine; 1,6-anhydrous-N-Acetylmuramate; MurNAc 6-phosphate; Phosphoribosyl-AMP; phosphoribosylformiminoaicar-phosphate; 2-Keto-3-deoxy-6-phosphogluconate; Precorrin 2; Sirohydrochlorin; 2-Acyl-sn-glycero-3-phosphoethanolamine tetradecanoyl; Myristic acid; L-Isoleucine; 11-methyl-3-hydroxy-dodecanoyl-ACP; 11-methyl-trans-dodec-2-enoyl-ACP; Tetrahydrobiopterin; Dihydrobiopterin; (S)-3-Hydroxyhexadecanoyl-CoA; (2E)-Hexadecenoyl-CoA; Mevalonic acid; D-Glucosamine phosphate; 2,3-Dihydroxy-3-methylvalerate; (R)-3-Hydroxy-3-methyl-2-oxopentanoate; 4--1-D-Ribitylamino-5-aminouracil; 6-7-Dimethyl-8--1-D-ribityllumazine; Diisohexadecanoylphosphatidylethanolamine; S-Ribosylhomocysteine; ala-L-Thr-L; L-Threonine; 6-methyl-3-hydroxy-octanoyl-ACP; 6-methyl-trans-oct-2-enoyl-ACP; D-Alanine; D-Glutamate; 2-Oxobutyrate; 2-Acyl-sn-glycero-3-phosphoethanolamine (n-C18:0); L-Glutamate1-semialdehyde; ribose-5-phosphate; RNA transcription; 3-Dehydroshikimate; (2E)-Decenoyl-[acp]; Acrylyl-CoA; 2-Octaprenyl-3-methyl-5-hydroxy-6-methoxy-1,4-benzoquinol; D-Tagatose 6-phosphate; D-Tagatose 1,6-biphosphate; 4-Guanidinobutanamide; 4-Guanidinobutanoate; Xanthosine; D-Ribose; 5-Phosphoribosylamine; 2-phospho-4--cytidine5-diphospho-2-C-methyl-D-erythritol; 2-C-methyl-D-erythritol2-4-cyclodiphosphate; (R)-3-hydroxy-cis-dodec-5-enoyl-[acyl-carrier protein]; trans-3-cis-5-dodecenoyl-[acyl-carrier protein]; Hydroxypyruvate; CDP-1,2-dioctadecanoylglycerol; phosphoribulosylformimino-AICAR-phosphate; CDP-1,2-dianteisoheptadecanoylglycerol; Dianteisoheptadecanoylphosphatidylserine; R-3-hydroxypalmitoyl-acyl-carrierprotein-; 3-oxohexadecanoyl-acp; N-Acetyl-D-glucosamine 6-phosphate; apo-ACP; 2-keto-3-deoxygluconate; HCN; Thiocyanate; 4-Imidazolone-5-propanoate; N-Formimino-L-glutamate; Adenosine; L-Valine; D-Lactate; two linked disacharide pentapeptide and tetrapeptide murein units (uncrosslinked, middle of chain); Biotinyl-5-AMP; Apo-[carboxylase]; Glycogen; 1-Acyl-sn-glycero-3-phosphoglycerol octadecanoyl; Deoxyuridine; dUMP; (R)-3-hydroxy-cis-vacc-11-enoyl-[acyl-carrier protein]; trans-3-cis-11-vacceoyl-[acyl-carrier protein]; Gly-Cys; 1-tetradec-7-enoyl-sn-glycerol 3-phosphate; tetradecenoate; Cytochrome c2+; Cytochrome c3+; 4-Hydroxybenzoate; Solanesyl diphosphate; Nonaprenyl-4-hydroxybenzoate; applipoprotein; phosphatidylethanolamine dihexadecanoyl; Lipoprotein; 1,2-didodecanoyl-sn-glycerol 3-phosphate; CDP-1,2-didodecanoylglycerol; 2-hexadec-9-enoyl-sn-glycerol 3-phosphate; O2-; 14-methyl-3-hydroxy-hexa-decanoyl-ACP; 14-methyl-trans-hexa-dec-2-enoyl-ACP; D-3-Hydroxydodecanoyl-[acp]; 3-Oxoadipate; 3-Oxoadipyl-CoA; Agmatine; CoproporphyrinogenIII; ProtoporphyrinogenIX; beta-D-Glucose 1-phosphate; Aminoacetaldehyde; Carnitine; Toxopyrimidine; 4-Amino-5-phosphomethyl-2-methylpyrimidine; Xylose; Acetyl-maltose; Ala-Gln; UDP-2,3-bis(3-hydroxytetradecanoyl)glucosamine; Lipid X; Mercaptopyruvate; Phosphatidylglycerol dihexadecanoyl; 2-Acyl-sn-glycero-3-phosphoglycerol hexadecanoyl; Maltohexaose; Nicotinamide ribonucleotide; N-Ribosylnicotinamide; Ala-Leu; L-Leucine; dUTP; dUDP; O-Phospho-L-homoserine; N2-Succinyl-L-arginine; L-Lysine; L-beta-Lysine; 4--cytidine5-diphospho-2-C-methyl-D-erythritol; phosphatidylserine didodecanoyl.

Boundary reactions, cytosol, leaves the system: phosphatidylethanolamine didodecanoyl; 3-Phosphoglycerate; gly-glu-L; Inositol 3-phosphate; D-Galacturonate; D-Tagaturonate; 5-O--1-Carboxyvinyl-3-phosphoshikimate; 15-methyl-3-hydroxy-hexa-decanoyl-ACP; 15-methyl-trans-hexa-dec-2-enoyl-ACP; Geranoyl-CoA; Isohexenyl-glutaconyl-CoA; fa12; fa12coa; UDP-galactose; AppppA; BIOT; tRNA(Pro); L-Prolyl-tRNA(Pro); 1-Acyl-sn-glycero-3-phosphoethanolamine tetradecanoyl; Neu5Ac; N-Acetyl-D-mannosamine; Protein biosynthesis; Tetradecenoyl-CoA; n-acetylglutamyl-phosphate; Dianteisopentadecanoylphosphatidylethanolamine; Decanoyl-CoA; UDP-N-acetylmuramoyl-L-alanyl-D-glutamate; UDP-N-acetylmuramoyl-L-alanyl-D-gamma-glutamyl-meso-2-6-diaminopimelate; dTMP; (R)-3-hydroxy-cis-palm-9-eoyl-[acyl-carrier protein]; trans-3-cis-9-palmitoleoyl-[acyl-carrier protein]; GDP-L-rhamnose; GDP-4-oxo-L-rhamnose; phosphatidylethanolamine dihexadec-9enoyl; 4-Oxobutanoate; Oxopent-4-enoate; 1-Hydroxy-2-methyl-2-butenyl 4-diphosphate; DMAPP; Phosphatidylglycerophosphate dioctadecanoyl; Phosphatidylglycerol dioctadecanoyl; L-Kynurenine; 2-Acyl-sn-glycero-3-phosphoglycerol octadecanoyl; Oxalate; Phosphatidylglycerophosphate ditetradec-7-enoyl; Phosphatidylglycerol ditetradec-7-enoyl; 1-Acyl-sn-glycero-3-phosphoglycerol tetradec-7-enoyl; Allantoin; (R)-3-Hydroxydecanoyl-[acyl-carrier protein]; 3-oxodecanoyl-acp; D-erythro-imidazol-glycerol-phosphate; Diisoheptadecanoylphosphatidylglycerophosphate; Diisoheptadecanoylphosphatidylglycerol; 1,2-dihexadec-9-enoyl-sn-glycerol 3-phosphate; Guanine; Imidazole acetaldehyde; 4-Imidazoleacetate; 1,2-dianteisopentadecanoyl-sn-glycerol 3-phosphate; D-3-Hydroxyhexanoyl-[acp]; 6-Phospho-D-gluconate; 5-Formyltetrahydrofolate; L-Tryptophan; 5'-Phosphoribosyl-4-carboxy-5-aminoimidazole; SAICAR; N-Acetyl-D-glucosamine(anhydrous)N-Acetylmuramyl-tripeptide; L-alanine-D-glutamate-meso-2,6-diaminoheptanedioate; N-Acetyl-D-glucosamine(anhydrous)N-Acetylmuramic acid; trans,trans,cis-Geranylgeranyl diphosphate; Glutaryl-CoA; Crotonyl-CoA; D-Xylulose5-phosphate; 3-Isopropylmalate; 2-Isopropylmaleate; 2-isopropyl-3-oxosuccinate; 1,2-Diisohexadecanoyl-sn-glycerol; 2-Acyl-sn-glycero-3-phosphoglycerol tetradec-7-enoyl; Butyryl-CoA; Propionyl phosphate; Uracil; 1,2-Diacyl-sn-glycerol dioctadecanoyl; Gly-Leu; 2-hexadecanoyl-sn-glycerol 3-phosphate; Acetyl-ACP; L-Methionine S-oxide; Amylotriose; Undecaprenyl-diphospho-N-acetylmuramoyl-(N-acetylglucosamine)-L-alanyl-gamma-D-glutamyl-L-lysyl-D-alanyl-D-alanine; Undecaprenyl-diphospho-N-acetylmuramoyl-(N-acetylglucosamine)-L-alanyl-D-isoglutaminyl-L-lysyl-D-alanyl-D-alanine; Carbamoylphosphate; Adenosine 3-5-bisphosphate; Glycerone; S-(2-Methylbutanoyl)-dihydrolipoamide-E; UDP-N-acetylmuramoyl-L-alanine; FAICAR; 2-Phospho-D-glycerate; ala-L-glu-L; Protocatechuate; Hexadecenoyl-CoA; Cytosine; 5-phosphoribosyl-5-carboxyaminoimidazole; Cys-Gly; 2-Acyl-sn-glycero-3-phosphoglycerol tetradecanoyl; N-Formyl-GAR; GAR; Diisopentadecanoylphosphatidylserine; Diisopentadecanoylphosphatidylethanolamine; ala-L-asp-L; Inositol 4-phosphate; 2-Octaprenyl-3-methyl-6-methoxy-1,4-benzoquinone; Formamide; UDP-3-O-(beta-hydroxymyristoyl)-D-glucosamine; Methacrylyl-CoA; D-erythro-3-Methylmalate; ADPribose; 3-Oxodecanoyl-CoA; 4MOP; D-Fructose; (3S)-3-Hydroxyadipyl-CoA; Octanoyl-ACP; 1-Acyl-sn-glycero-3-phosphoethanolamine dodecanoyl; L-Lactaldehyde; 3-Hydroxy-3-(4-methylpent-3-en-1-yl)glutaryl-CoA; 7-Methyl-3-oxo-6-octenoyl-CoA; 8-Amino-7-oxononanoate; 7-8-Diaminononanoate; N-Succinyl-L-glutamate; Octadecenoyl-ACP; Dianteisopentadecanoylphosphatidylglycerol; N-5-phosphoribosyl-anthranilate; 1-(2-carboxyphenylamino)-1-deoxyribulose 5-phosphate; Ethanol; 13-methyl-3-hydroxy-tetra-decanoyl-ACP; 13-methyl-trans-tetra-dec-2-enoyl-ACP; phosphoserine; Thiamin; 1,2-Diisoheptadecanoyl-sn-glycerol; 1,2-diisoheptadecanoyl-sn-glycerol 3-phosphate; fa1coa; 1-isotetradecanoyl-sn-glycerol 3-phosphate; gamma-Glutamyl-3-aminopropiononitrile; R-3-Hydroxyoctadecanoyl-acyl-carrierprotein-; trans-octadec-2-enoyl-[acyl-carrier protein]; Acetoacetate; Fumarylacetoacetate; Dianteisoheptadecanoylphosphatidylglycerophosphate; Dianteisoheptadecanoylphosphatidylglycerol; 3-Oxopalmitoyl-CoA; Precorrin 1; 2-Oxo-3-hydroxy-4-phosphobutanoate; N-Carbamoylputrescine; Putrescine; phosphatidylserine dihexadecanoyl.

Boundary reactions, cytosol, leaves the system: 10-methyl-3-hydroxy-dodecanoyl-ACP; 10-methyl-trans-dodec-2-enoyl-ACP; 2-Acyl-sn-glycero-3-phosphoglycerol octadec-11-enoyl; (2E)-Hexenoyl-[acp]; Deamido-NAD; Isovaleryl-CoA; Dimethylacryloyl-CoA; Phosphatidylglycerophosphate ditetradecanoyl; Phosphatidylglycerol ditetradecanoyl; 5-Amino-6--5-phosphoribosylaminouracil; 2-Octaprenyl-6-methoxy-1,4-benzoquinol; 2-Octaprenyl3-methyl-6-methoxy- 1,4-benzoquinol; Isopentadecanoyllipoteichoic acid (n=24), linked, unsubstituted; Isopentadecanoyllipoteichoic acid (n=24), linked, N-acetyl-D-glucosamine; Propionyladenylate; UppppU; 1-Acyl-sn-glycero-3-phosphoglycerol hexadecanoyl; Butyrate; NO; Nitrate; (S)-Hydroxyoctanoyl-CoA; 1-isohexadecanoyl-sn-glycerol 3-phosphate; 6-phospho-D-glucono-1-5-lactone; Oxidized glutathione; UDP-3-O-(beta-hydroxymyristoyl)-N-acetylglucosamine; Farnesylfarnesylgeraniol; 3-Octaprenyl-4-hydroxybenzoate; Sedoheptulose7-phosphate; 1,2-Dianteisopentadecanoyl-sn-glycerol; PAN; 1,6-anhydrous-N-Acetylmuramyl-tripeptide; L-Methionine (R)-S-oxide; Aminoethanol; CMP-KDO; 3-Oxododecanoyl-CoA; 4-Hydroxy-L-threonine; D-Altronate; Cobinamide; Adenosyl cobinamide; 4-Hydroxy-2-oxoglutarate; UDP-N-acetylglucosamine enolpyruvate; Zn2+; 9-methyl-3-hydroxy-decanoyl-ACP; 9-methyl-trans-dec-2-enoyl-ACP; N-Pantothenoylcysteine; D-mannose-6-phosphate; 2-Acyl-sn-glycero-3-phosphoethanolamine tetradec-7-enoyl; deoxyribose-5-phosphate; Thyminose; 1-Acyl-sn-glycero-3-phosphoethanolamine hexadecanoyl; Lipoylprotein; S-Aminomethyldihydrolipoylprotein; Oxidizedferredoxin; Reducedferredoxin; Diisotetradecanoylphosphatidylethanolamine; Mn2+; (2E)-Tetradecenoyl-CoA; Melibiose; Propionate; fa1; Geranylgeranyl diphosphate; pendp; Melitose; Sucrose; Phosphatidylglycerophosphate didodecanoyl; Phosphatidylglycerol didodecanoyl; 5'-Phosphoribosylformylglycinamidine; AIR; 4-Hydroxy-2-oxovalerate; 1-Acyl-sn-glycero-3-phosphoglycerol dodecanoyl; Hg2+; trans-Octodec-2-enoyl-ACP; 2-tetradecanoyl-sn-glycerol 3-phosphate; Diisotetradecanoylphosphatidylglycerophosphate; Diisotetradecanoylphosphatidylglycerol; CDP-1,2-diisoheptadecanoylglycerol; Diisoheptadecanoylphosphatidylserine; Undecaprenyl diphospho N-acetyl-glucosamine; Hg; phosphatidylserine dioctadec-11-enoyl; Ala-Ala; UDP-N-acetylmuramoyl-L-alanyl-gamma-D-glutamyl-L-lysine; glutaredoxin (reduced); glutaredoxin (oxidized); ADC; Lauroyl-KDO2-lipid IV(A); kdo2-lipid iva; Calomide; (S)-Hydroxyhexanoyl-CoA; 3-Oxohexanoyl-CoA; 2-Phosphoglycolate; Glycolate; Fe2+; fe3; Chitobiose; 4a-Hydroxytetrahydrobiopterin; Glycerophosphoserine; dAMP; D-glucose-6-phosphate; Tetradecenoyl-ACP; 2-Octaprenylphenol; 1-anteisoheptadecanoyl-sn-glycerol 3-phosphate; Peptide-L-methionine; Peptide-L-methionine (R)-S-oxide; D-Mannonate; D-Fructuronate; 4-Aminobutanal; GABA; fa11; Ala-His; 3-Phosphonooxypyruvate; D-Galactose 1-phosphate; Dianteisoheptadecanoylphosphatidylethanolamine; Dihydrolipolprotein; KDO-lipid IV(A); Gly-Met; (2E)-Hexadecenoyl-[acp]; 4-methyl-3-hydroxy-hexanoyl-ACP; 4-methyl-trans-hex-2-enoyl-ACP; 1-Acyl-sn-glycero-3-phosphoethanolamine tetradec-7-enoyl; Pantoate; 2-Dehydropantoate; cis-Aconitate; D-Glucosamine1-phosphate; N-Acetyl-D-glucosamine1-phosphate; Stearoyllipoteichoic acid (n=24), linked, unsubstituted; Stearoyllipoteichoic acid (n=24), linked, N-acetyl-D-glucosamine; fa3; Siroheme; L-2-Amino-acetoacetate; Dethiobiotin; N-Acetyl-D-galactosamine 6-phosphate; D-Galactosamine 6-phosphate; Stachyose; phosphatidylserine ditetradec-7-enoyl; phosphatidylethanolamine ditetradec-7-enoyl; dTDP-rhamnose; D-Glyceraldehyde; 1-hexadec-9-enoyl-sn-glycerol 3-phosphate; TRHL; 1-Acyl-sn-glycero-3-phosphoglycerol tetradecanoyl; Isohexadecanoyllipoteichoic acid (n=24), linked, unsubstituted; Isohexadecanoyllipoteichoic acid (n=24), linked, N-acetyl-D-glucosamine; Citrulline; 2-tetradec-7-enoyl-sn-glycerol 3-phosphate; (R)-3-Hydroxybutanoyl-CoA; three disacharide linked murein units (tetrapeptide crosslinked tetrapeptide (A2pm->D-ala) & tetrapeptide corsslinked tetrapeptide (A2pm->D-ala)) (middle of chain); three disacharide linked murein units (tetrapeptide crosslinked tetrapeptide (A2pm->D-ala), one uncrosslinked tetrapaptide) (middle of chain); two disacharide linked murein units, pentapeptide crosslinked tetrapeptide (A2pm->D-ala) (middle of chain); 1,2-Diacyl-sn-glycerol didodecanoyl.

Boundary reactions, cytosol, leaves the system: Dihydrofolate; Folate; 2-Oxo-3-hydroxyisovalerate; L-Rhamnose; L-Rhamnulose; cis-2-Methylaconitate; (S)-3-Hydroxytetradecanoyl-CoA; met-L-ala-L; 2-Octaprenyl-6-hydroxyphenol; Acetol; XDP; L-Glutamate5-semialdehyde; Acrylate; Acrylamide; Cyanate; Carbamate; GppppG; 5-Hydroxyisourate; 5-Hydroxy-2-oxo-4-ureido-2,5-dihydro-1H-imidazole-5-carboxylate; Tartrate; Palmitoyl-ACP; Geranyldiphosphate; Vitamin B12; Undecaprenyl-diphospho-N-acetylmuramoyl-(N-acetylglucosamine)-L-alanyl-D-glutaminyl-meso-2,6-diaminopimeloyl-D-alanyl-D-alanine; Citrate; phosphatidylethanolamine dioctadec-11-enoyl; UDP-N-acetylmuramoyl-L-alanyl-D-glutamyl-6-carboxy-L-lysyl-D-alanyl- D-alanine; beta-D-Glucose; Peptidoglycan polymer (n-1 subunits); Bactoprenyl diphosphate; Peptidoglycan polymer (n subunits); 2-Acyl-sn-glycero-3-phosphoethanolamine hexadec-9-enoyl; Pantetheine; dITP; dIMP; dIDP; beta-Alanine; 3-Aminopropanal; (2E)-Hexenoyl-CoA; 4-Nitrophenyl phosphate; PNP; Diisoheptadecanoylphosphatidylethanolamine; (R)-3-hydroxy-cis-myristol-7-eoyl-[acyl-carrier protein]; trans-3-cis-7-myristoleoyl-[acyl-carrier protein]; Deoxyinosine; L-Rhamnulose 1-phosphate; Acetamide; Pimeloyl-CoA; Decanoate; tetrahydrodipicolinate; N-Succinyl-L-2-amino-6-oxopimelate; 2-Acetamido-5-oxopentanoate; Indole-3-acetamide; Indoleacetate; Propanal; Optal; Phosphatidylglycerol dioctadec-11-enoyl; Myristoyllipoteichoic acid (n=24), linked, unsubstituted; Myristoyllipoteichoic acid (n=24), linked, N-acetyl-D-glucosamine; Protein dithiol; Protein disulfide; Cystathionine; Allophanate; Diisopentadecanoylphosphatidylglycerol; 2-Aceto-2-hydroxybutanoate; 1-Acyl-sn-glycero-3-phosphoglycerol octadec-11-enoyl; L-Lyxulose; L-Lyxose; Glucuronate; 1,2-Diisotetradecanoyl-sn-glycerol; N-Formylkynurenine; Protoporphyrin; 3-Oxotetradecanoyl-CoA; ALCTT; (R)-S-Lactoylglutathione; 5-Amino-6--5-phosphoribitylaminouracil; 3-oxoadipate-enol-lactone; gly-asn-L; Isotetradecanoyllipoteichoic acid (n=24), linked, unsubstituted; Isotetradecanoyllipoteichoic acid (n=24), linked, N-acetyl-D-glucosamine; Ornithine; 2-Acyl-sn-glycero-3-phosphoglycerol hexadec-9-enoyl; Octadecenoyl-CoA; Pretyrosine; 1,2-Diacyl-sn-glycerol ditetradecanoyl; THF-L-glutamate; Maltoheptaose; N-Succinyl-L-2,6-diaminopimelate; 2-Octaprenyl-6-methoxyphenol; 1,2-Diacyl-sn-glycerol dihexadec-9-enoyl; Manninotriose; 3-Ketoglutaryl-ACP-methyl-ester; 3-Hydroxyglutaryl-ACP-methyl-ester; alpha-L-Rhamnose; beta-L-Rhamnose; (2R,5Z)-4-methyl-5-[2-(phosphonatooxy)ethylidene]-2,5-dihydro-1,3-thiazole-2-carboxylate; O-[S-(6-methoxycarbonylhexanoyl)pantetheine-4'-phosphoryl]-L-serine(1-) residue; Methanol; 7-Hydroxy-7-oxoheptanoyl-[acyl-carrier protein]; 8-amino-2,12,12-trihydroxy-4,4a,5a,6,9,10,11,11a,12,12a-decahydro-[1,3,2]dioxaphosphinino[4',5':5,6]pyrano[3,2-g]pteridine 2-oxide; Thiocarboxylated-MPT-synthases; Molybdopterin; C-terminal Gly-Gly residue; MPT-Synthases [c0]; Carboxyadenylated-MPT-synthases; A(H2); an oxidized electron carrier; (8S)-3',8-cyclo-7,8-dihydroguanosine 5'-triphosphate; Enoylpimeloyl-ACP-methyl-esters; (2S,4S)-4-Hydroxy-2,3,4,5-tetrahydrodipicolinate; 3-hydroxypimeloyl-ACP-methyl-esters; Molybdate; 5'-O-{[({[(5aR,8R,9aR)-2-amino-4-oxo-6-sulfanyl-7-sulfido-3,5,5a,8,9a,10-hexahydro-4H-pyrano[3,2-g]pteridin-8-yl]methoxy}phosphinato)oxy]phosphinato}adenosine; Mo-molybdopterin; Iminoglycine; C-terminal Gly-NH-CH(2)-C(O)SH residue; Enoylglutaryl-ACP-methyl-esters; Glutaryl-ACP-methyl-esters; Reduced-Flavoproteins; Cbi(II); Oxidized-Flavoproteins; bis(molybdenum cofactor); bis(guanylyl molybdopterin) cofactor; 4-O-Phospho-alpha-Kdo-(2->6)-lipid IVA; (2S)-2-amino-5-[(3-aminopropyl)amino]pentanoate; Spermidine; cis-3-Decenoyl-[acyl-carrier protein]; MCD; Malonyl-acp-methyl-ester; 2,5-diamino-6-ribitylamino-4(3H)-pyrimidinone 5'-phosphate; CO; FMNH2; DMAP; 3,3,4,5-tetramethyl-7-[(2S,3S,4R)-2,3,4-trihydroxy-5-(phosphonatooxy)pentyl]-2,3-dihydro-1H,7H-naphtho[1,8-fg]pteridine-9,11(8H,10H)-dione; 3-Ketopimeloyl-ACP-methyl-esters; Allysine; Adenylated-ThiS-Proteins; (S)-(+)-allantoin; MGD; 2-(2-Carboxy-4-methylthiazol-5-yl)ethyl phosphate; Cytochrome-C-red; Cytochrome-C-ox; Hydracrylic acid; Base Q; 7-Cyano-7-deazaguanine; (2Z)-3-(carbamoylamino)prop-2-enoate; (2Z)-3-aminoprop-2-enoate; (2Z)-3-(carbamoylamino)prop-2-eneperoxoic acid; (2Z)-3-aminoprop-2-eneperoxoic acid; (2R)-2-azaniumyl-4-{[(2R)-2-azaniumyl-2-carboxylatoethyl]sulfanyl}butanoate.

Boundary reactions, cytosol, leaves the system: 2-Octaprenyl-6-methoxy-1,4-benzoquinone; 2-Dehydro-3-deoxy-D-galactonate 6-phosphate; galacturonate; Oxidized-flavodoxins; Reduced-flavodoxins; Gcv-H; N(6)-octanoyl-L-lysine residue; (R)-Allantoin; 2-Oxo-6-aminocaproate; delta1-Piperideine-2-carboxylate; L-2-Amino-6-oxopimelate; Mg; 2-Amino-3-carboxymuconate semialdehyde; Formaldehyde; 5-Aminopentanoate; DNA; Protein; mRNA; Cl-; Co2+; Stearoylcardiolipin (B. subtilis); core oligosaccharide lipid A; Dimethylbenzimidazole; H+; ATP; ADP; H2O; Phosphate; 1,3-Propanediol; 3-Hydroxypropanal; Gulonate; 3-Dehydro-L-gulonate; D-arabino-6-Phospho-hex-3-ulose; 5-Aminopentanamide; 3-Sulfinoalanine; 3-Sulfinopyruvate; D-Aspartate; (E)-Cinnamate; D-methylmalonyl-CoA; Allantoate; Ureidoglycine; L-Fuculose; L-Fuculose1-phosphate; Salicylaldehyde; SALC; 6-O-phosphonato-beta-D-fructofuranose; 1,2-Dihydroxycyclohexa-3,5-diene-1-carboxylate; GLCN; D-Xylonolactone; Ribose 1-phosphate; cis-1,2-dihydroxybenzoate; alpha-D-Ribose 5-phosphate; L-Pipecolate; delta1-Piperideine-6-L-carboxylate; Glutaconyl-1-CoA; Thymine; deoxyribose-1-phosphate; L-Iditol; L-Sorbose; Dulcose; Ureidoglycolate; 4-Hydroxybutanoate; 4-Hydroxybutyryl-CoA; N-formyl-L-glutamate; Butanoylphosphate; N-Formyl-L-glutamate; GLUM; 4-Hydroxyphenylacetaldehyde; Benzaldehyde; PLCT; 2-Hydroxyglutarate; 2-Hydroxyglutaryl-CoA; deoxyribose 1-phosphate; (2S)-2-hydroxy-2-methyl-3-oxobutanoate; (1S,2S)-2-hydroxy-1-methylpropane-1,2,3-tricarboxylate; D-Citramalate; Citraconate; 2-Amino-acetoacetate; [Pyruvate kinase] phosphate; [Pyruvate kinase]; (1E)-1-methylprop-1-ene-1,2,3-tricarboxylate; alpha-D-Galactose; 5-Oxopentanoate; Glutarate; L-2-Aminoadipate; 2-Oxoadipate; Muconolactone; 1-O-phosphonato-D-mannitol; D-Mannitol; cis,cis-Muconate; gamma-glutamyl-putrescine; gamma-glutamyl-gamma-butyraldehyde; Dimethylglycine; Sarcosine; alpha,omega-Diamine; omega-Aminoaldehyde; 5-Formiminotetrahydrofolate; (4S,5S)-4,5-Dihydroxy-2,6-dioxohexanoate; Butanal; DKDI; 5-Deoxy glucuronic acid; D-Lysine; gamma-L-Glutamylputrescine; L-Rhamnonate; 2-Dehydro-3-deoxy-L-rhamnonate; 3'-AMP; (+/-)-trans-Acenaphthene-1,2-diol; Acenaphthoquinone; Cadaverine; Hydrouracil; D-Xylono-1,4-lactone; (2R,3S,4R)-2,3,4,5-tetrahydroxypentanoate; L-Rhamnofuranose; L-Rhamno-1,4-lactone; D-Galactono-1,4-lactone; Lactose-6-phosphate; 6-Phospho-D-galactose; 2,5-Dioxopentanoate; cis-1,2-Dihydronaphthalene-1,2-diol; 1,2-Naphthalenediol; 2-Dehydro-3-deoxy-D-galactonate; 3-Ureidopropanoate; Naphthalene; [Isocitrate dehydrogenase (NADP+)]; [Isocitrate dehydrogenase (NADP+)] phosphate.

Boundary reactions, extracellular, leaves the system: H+; Fumarate; Succinate; Pb; PPi; L-Proline; Na+; Cd2+; Cbl; Inosine; L-Glutamate; Cytidine; Ca2+; Cu2+; Thymidine; (R)-3-Hydroxybutanoate; NH3; Ni2+; K+; Glycerol; Phosphate; Deoxyadenosine; Uridine; Palmitate; D-Glucose; Deoxycytidine; Carnitine; Xylose; L-Aspartate; L-Alanine; XAN; Allantoin; Heme; D-Alanine; Galactose; Cytosine; Glycine; Thiamin; Acetoacetate; Butyrate; L-Lactate; Zn2+; Sulfate; BET; Myristic acid; Mn2+; Guanosine; Hg2+; Vitamin B12; Choline; Uracil; ocdca; Adenine; Calomide; H2O; Mg; fe3; O2; Methanol; CO2; Enterobactin; Fe-enterochlin.